Path2Models BMID000000142470: Phosphonate and phosphinate metabolism
Organism: Oscillatoria nigro-viridis PCC 7112
1 reaction and 1 gene.
The model assigns no subsystems; reactions are grouped by the KEGG pathway of their KEGG reaction, so a group may be only a fragment of its pathway. Arrows are two-way because the pipeline did not curate directions.

- H(+) + CoA + N-acetyl demethylphosphinothricin ⇌ acetyl-CoA(4-) + demethyl-phosphinothricin in the intracellular. acetyl-CoA:demethylphosphinothricin N-acetyltransferase (EC 2.3.1.-), encoded by Osc7112_0985.